De Novo Triacylglycerol Biosynthesis TG(22:4(7Z,10Z,13Z,16Z)/20:2(11Z,14Z)/22:4(7Z,10Z,13Z,16Z)) (SMP0145525)

Organism: Mus musculus
Category: Metabolite Pathway / Metabolic

Description:
A triglyceride (TG, triacylglycerol, TAG, or triacylglyceride) is an ester derived from glycerol and three fatty acids. Triglycerides are the main constituents of body fat in humans and other animals, as well as vegetable fat. They are also present in the blood to enable the bidirectional transference of adipose fat and blood glucose from the liver, and are a major component of human skin oils. (Wikipedia) De novo biosynthesis of triglycerides is also known as the phosphatidic acid pathway, and it is mainly associated with the liver and adipose tissue. All membrane-localized enzymes are coloured dark green in the image. First, dihydroxyacetone phosphate (or glycerone phosphate) from glycolysis is used by the cytosolic enzyme glycerol-3-phosphate dehydrogenase [NAD(+)] to synthesize sn-glycerol 3-phosphate. Second, the mitochondrial outer membrane enzyme glycerol-3-phosphate acyltransferase esterifies an acyl-group to the sn-1 position of sn-glycerol 3-phosphate to form 1-acyl-sn-glycerol 3-phosphate (lysophosphatidic acid or LPA). The next three steps are localized to the endoplasmic reticulum membrane. The enzyme 1-acyl-sn-glycerol-3-phosphate acyltransferase converts LPA into phosphatidic acid (1,2-diacyl-sn-glycerol 3-phosphate) by esterifying an acyl-group to the sn-2 position of the glycerol backbone. Next, magnesium-dependent phosphatidate phosphatase catalyzes the conversion of phosphatidic acid into diacylglycerol. Last, the enzyme diacylglycerol O-acyltransferase synthesizes triacylglycerol from diacylglycerol and a fatty acyl-CoA.

Reactions among these elements:
1. Dihydroxyacetone phosphate + NADH => Glycerol 3-phosphate + NAD; catalysed by Glycerol-3-phosphate dehydrogenase [NAD(+)], cytoplasmic (Gpd1)
2. Adrenoyl-CoA + Glycerol 3-phosphate => Coenzyme A + LysoPA(22:4(7Z,10Z,13Z,16Z)/0:0); catalysed by Glycerol-3-phosphate acyltransferase (Gpam)
3. LysoPA(22:4(7Z,10Z,13Z,16Z)/0:0) + Eicosadienoyl-CoA => Coenzyme A + PA(22:4(7Z,10Z,13Z,16Z)/20:2(11Z,14Z)); catalysed by 1-Acyl-sn-glycerol-3-phosphate acyltransferase
4. PA(22:4(7Z,10Z,13Z,16Z)/20:2(11Z,14Z)) + Water => DG(22:4(7Z,10Z,13Z,16Z)/20:2(11Z,14Z)/0:0) + Phosphate; catalysed by Phosphatidate phosphatase
5. DG(22:4(7Z,10Z,13Z,16Z)/20:2(11Z,14Z)/0:0) + Adrenoyl-CoA => TG(22:4(7Z,10Z,13Z,16Z)/20:2(11Z,14Z)/22:4(7Z,10Z,13Z,16Z)) + Coenzyme A; catalysed by Diacylglycerol O-acyltransferase

Proteins:
Glycerol-3-phosphate dehydrogenase [NAD(+)], cytoplasmic (Gpd1, P13707)

Metabolites:
Adrenoyl-CoA; Coenzyme A; DG(22:4(7Z,10Z,13Z,16Z)/20:2(11Z,14Z)/0:0); Dihydroxyacetone phosphate; Eicosadienoyl-CoA; Glycerol 3-phosphate; Hydrogen Ion; LysoPA(22:4(7Z,10Z,13Z,16Z)/0:0); NAD; NADH; PA(22:4(7Z,10Z,13Z,16Z)/20:2(11Z,14Z)); Phosphate; TG(22:4(7Z,10Z,13Z,16Z)/20:2(11Z,14Z)/22:4(7Z,10Z,13Z,16Z)); Water

References:
PMID 3027100, PMID 3755721, PMID 3015943, PMID 1721057, PMID 16682971, PMID 16141072, PMID 9299423, PMID 14656967, PMID 15367102, PMID 11792863, PMID 11138012, PMID 9789033